A KEGG organism pathway
Organism: Bibersteinia trehalosi USDA-ARS-USMARC-190 (Prokaryotes > Bacteria > other Gammaproteobacteria > Bibersteinia)
Derived from the reference map by orthology, which does not show that the pathway is active here.

Interactions and regulation (reference wiring, genes placed by orthology)
- Key: -> activation, -| inhibition, => induced expression, =| repressed expression, --- binding, -+- dissociation, ..> indirect effect, -/- lost interaction, ... state change.
- F544_19320 [ptsI] -> F544_19310 [ptsH] (phosphorylation)
- F544_19310 [ptsH] -> the complex of F544_19330 [crr] + F544_640 [ptsG]; F544_19330 [crr]; F544_4890 [scrA]; F544_18700 [bglF]; the complex of F544_17990 [treB] + F544_19330 [crr]; F544_3270 [mtlA]; the complex of F544_1290 [manZ]/F544_19530 [manZ] + F544_1280 [manY]/F544_19540 [manY] + F544_1270 [manX]/F544_19550 [manX]; the complex of F544_8080 [srlE] + F544_8090 [srlB] + F544_8070 [srlA]; the complex of F544_1240 [ulaB] + F544_1250 [ulaC] (phosphorylation)
- The complex of F544_19330 [crr] + F544_640 [ptsG] is linked to D-Glucose 6-phosphate (relation type not given)
- The complex of F544_1290 [manZ]/F544_19530 [manZ] + F544_1280 [manY]/F544_19540 [manY] + F544_1270 [manX]/F544_19550 [manX] is linked to D-Mannose 6-phosphate (relation type not given)
- F544_19330 [crr] is linked to Maltose 6'-phosphate/D-Glucose 6-phosphate (relation type not given)
- F544_18700 [bglF] is linked to Arbutin 6-phosphate/Salicin 6-phosphate (relation type not given)
- F544_4890 [scrA] is linked to Sucrose 6-phosphate (relation type not given)
- F544_19330 [crr] is linked to Arbutin 6-phosphate/Salicin 6-phosphate/6-Phospho-beta-D-glucosyl-(1,4)-D-glucose (relation type not given)
- F544_19330 [crr] is linked to N-Acetylmuramic acid 6-phosphate (relation type not given)
- The complex of F544_17990 [treB] + F544_19330 [crr] is linked to alpha,alpha'-Trehalose 6-phosphate (relation type not given)
- The complex of F544_8080 [srlE] + F544_8090 [srlB] + F544_8070 [srlA] is linked to Sorbitol 6-phosphate (relation type not given)
- F544_3270 [mtlA] is linked to D-Mannitol 1-phosphate (relation type not given)
- The complex of F544_1240 [ulaB] + F544_1250 [ulaC] is linked to L-Ascorbate 6-phosphate (relation type not given)
- F544_19320 [ptsI] -> F544_5700 [fruB]/F544_19310 [ptsH] (phosphorylation)
- F544_5700 [fruB]/F544_19310 [ptsH] -> F544_5680 [fruA] (phosphorylation)
- D-Glucose is linked to the complex of F544_19330 [crr] + F544_640 [ptsG] (relation type not given)
- D-Mannose is linked to the complex of F544_1290 [manZ]/F544_19530 [manZ] + F544_1280 [manY]/F544_19540 [manY] + F544_1270 [manX]/F544_19550 [manX] (relation type not given)
- F544_5690 [fruK] is linked to beta-D-Fructose 1,6-bisphosphate (relation type not given)
- Maltose/D-Glucose is linked to F544_19330 [crr] (relation type not given)
- Sucrose is linked to F544_4890 [scrA] (relation type not given)
- Arbutin/Salicin is linked to F544_18700 [bglF] (relation type not given)
- Arbutin/Salicin/Cellobiose is linked to F544_19330 [crr] (relation type not given)
- Nitrogen is linked to F544_9650 [ptsN] (relation type not given)
- alpha,alpha-Trehalose is linked to the complex of F544_17990 [treB] + F544_19330 [crr] (relation type not given)
- N-Acetylmuramate is linked to F544_19330 [crr] (relation type not given)
- D-Sorbitol is linked to the complex of F544_8080 [srlE] + F544_8090 [srlB] + F544_8070 [srlA] (relation type not given)
- Mannitol is linked to F544_3270 [mtlA] (relation type not given)
- Ascorbate is linked to the complex of F544_1240 [ulaB] + F544_1250 [ulaC] (relation type not given)

Genes
- F544_19320: Phosphoenolpyruvate-protein phosphotransferase [K08483; EC 2.7.3.9]
- F544_19310: Phosphocarrier protein HPr [K02784]
- F544_19330: phosphotransferase [K02777; EC 2.7.1.-]
- F544_640: Phosphotransferase [K02779; EC 2.7.1.199]
- F544_4890: PTS system sucrose-specific EIIBC component [K02810; EC 2.7.1.211]
- F544_18700: PTS system, beta-glucoside-specific IIABC subunit [K02757; EC 2.7.1.-]
- F544_17990: PtsG protein [K02819; EC 2.7.1.201]
- F544_3270: PTS system mannitol-specific EIICBA component [K02800; EC 2.7.1.197]
- F544_1270: Pts system mannose-specific eiiab component [K02794; EC 2.7.1.191]
- F544_19550: PTS system mannose-specific EIIAB component [K02794; EC 2.7.1.191]
- F544_1280: Mannose permease IIC component [K02795]
- F544_19540: Mannose permease IIC component [K02795]
- F544_1290: Mannose permease iid component [K02796]
- F544_19530: Mannose permease IID component [K02796]
- F544_8090: PTS system glucitol/sorbitol-specific IIA component [K02781; EC 2.7.1.198]
- F544_8080: phosphotransferase [K02782; EC 2.7.1.198]
- F544_8070: Glucitol/sorbitol permease IIC component [K02783]
- F544_1250: PTS system, IIA component [K02821; EC 2.7.1.194]
- F544_1240: Ascorbate-specific permease IIC component ulaA [K02822, K03475; EC 2.7.1.194]
- F544_5700: PTS system, fructose-specific IIA/FPr component [K11183; EC 2.7.1.202]
- F544_5680: FruA protein [K02770; EC 2.7.1.202]
- F544_5690: 1-phosphofructokinase [K00882; EC 2.7.1.56]
- F544_9650: PTS system, nitrogen regulatory IIA-like protein [K02806; EC 2.7.1.-]

The pathway described above: Phosphotransferase system (PTS) - Bibersteinia trehalosi USDA-ARS-USMARC-190
KEGG pathway btra02060
Class: Environmental Information Processing > Membrane transport
